A KEGG organism pathway
Organism: Bartonella quintana Toulouse (Prokaryotes > Bacteria > Alphaproteobacteria > Bartonella)
Genes are placed on KEGG's reference pathway by orthology. The organism may not use every step.

## Reaction sequence 1
1. (S)-Malate <=> Pyruvate + CO2. (S)-Malate + NADP+ <=> Pyruvate + CO2 + NADPH + H+ (R00216, EC 1.1.1.40). Catalysed by malate dehydrogenase (oxaloacetate-decarboxylating)(NADP+): maeB (BQ00940), BQ05320.
2. Pyruvate => Phosphoenolpyruvate. ATP + Pyruvate + Orthophosphate <=> AMP + Phosphoenolpyruvate + Diphosphate (R00206, EC 2.7.9.1). Catalysed by pyruvate, orthophosphate dikinase: ppdK (BQ03760).

## Reaction sequence 2 (genes listed for only part of it)
1. CO2 + D-Ribulose 1,5-bisphosphate => 3-Phospho-D-glycerate. Reaction R00024. No gene is listed for this step.
2. 3-Phospho-D-glycerate => 3-Phospho-D-glyceroyl phosphate. ATP + 3-Phospho-D-glycerate <=> ADP + 3-Phospho-D-glyceroyl phosphate (R01512, EC 2.7.2.3). Catalysed by phosphoglycerate kinase: pgk (BQ11990).
3. 3-Phospho-D-glyceroyl phosphate => D-Glyceraldehyde 3-phosphate. D-Glyceraldehyde 3-phosphate + Orthophosphate + NAD+ <=> 3-Phospho-D-glyceroyl phosphate + NADH + H+ (R01061, EC 1.2.1.12). Catalysed by glyceraldehyde 3-phosphate dehydrogenase (phosphorylating): gap (BQ12000).
4. D-Glyceraldehyde 3-phosphate <=> Glycerone phosphate (R01015, EC 5.3.1.1). Catalysed by triosephosphate isomerase (TIM): tpiA (BQ04840).
5. D-Glyceraldehyde 3-phosphate + Glycerone phosphate => D-Fructose 1,6-bisphosphate. D-Fructose 1,6-bisphosphate <=> Glycerone phosphate + D-Glyceraldehyde 3-phosphate (R01068, EC 4.1.2.13). Catalysed by fructose-bisphosphate aldolase, class I: fbaB (BQ11980).
6. D-Fructose 1,6-bisphosphate => D-Fructose 6-phosphate. D-Fructose 1,6-bisphosphate + H2O <=> D-Fructose 6-phosphate + Orthophosphate (R00762, EC 3.1.3.11). Catalysed by fructose-1,6-bisphosphatase II / sedoheptulose-1,7-bisphosphatase: glpX (BQ07740).
7. D-Fructose 6-phosphate + D-Glyceraldehyde 3-phosphate <=> D-Erythrose 4-phosphate + D-Xylulose 5-phosphate (R01067, EC 2.2.1.1). Catalysed by transketolase: tktA (BQ12020).
8. D-Erythrose 4-phosphate + Glycerone phosphate => Sedoheptulose 1,7-bisphosphate. Sedoheptulose 1,7-bisphosphate <=> Glycerone phosphate + D-Erythrose 4-phosphate (R01829, EC 4.1.2.13). Catalysed by fructose-bisphosphate aldolase, class I: fbaB.
9. From the product of step 7: D-Erythrose 4-phosphate + D-Fructose 6-phosphate => Sedoheptulose 7-phosphate + D-Glyceraldehyde 3-phosphate. Sedoheptulose 7-phosphate + D-Glyceraldehyde 3-phosphate <=> D-Erythrose 4-phosphate + D-Fructose 6-phosphate (R08575, EC 2.2.1.2). Catalysed by transaldolase: talC (BQ12290).
10. From the product of step 8: Sedoheptulose 1,7-bisphosphate => Sedoheptulose 7-phosphate. Sedoheptulose 1,7-bisphosphate + H2O <=> Sedoheptulose 7-phosphate + Orthophosphate (R01845, EC 3.1.3.11, 3.1.3.37). Catalysed by fructose-1,6-bisphosphatase II / sedoheptulose-1,7-bisphosphatase: glpX.
11. Sedoheptulose 7-phosphate + D-Glyceraldehyde 3-phosphate <=> D-Ribose 5-phosphate + D-Xylulose 5-phosphate (R01641, EC 2.2.1.1). Catalysed by transketolase: tktA.
12. D-Ribose 5-phosphate <=> D-Ribulose 5-phosphate (R01056, EC 5.3.1.6). Catalysed by ribose 5-phosphate isomerase A: rpiA (BQ06820).
13. From the product of step 11: D-Xylulose 5-phosphate => D-Ribulose 5-phosphate. D-Ribulose 5-phosphate <=> D-Xylulose 5-phosphate (R01529, EC 5.1.3.1). Catalysed by ribulose-phosphate 3-epimerase: rpe (BQ07440).
14. D-Ribulose 5-phosphate => D-Ribulose 1,5-bisphosphate. Reaction R01523. No gene is listed for this step.

## Further reactions
- Oxaloacetate => (S)-Malate. (S)-Malate + NAD+ <=> Oxaloacetate + NADH + H+ (R00342, EC 1.1.1.37). Catalysed by malate dehydrogenase: mdh (BQ13450).

This pathway is Carbon fixation in photosynthetic organisms - Bartonella quintana Toulouse.
KEGG pathway bqu00710
Class: Metabolism > Energy metabolism

## Modules complete in this genome
- CAM (Crassulacean acid metabolism), light (M00169)
